pyrimidine ribonucleosides degradation in an organism or community that the file does not name
Subsystem of GCA_000165735.1 (dienerlab/2026_strain_course), a genome-scale metabolic model of an organism or community that the file does not name. It holds 5 reactions and 3 genes.

1. Uridine:phosphate alpha-D-ribosyltransferase (rxn01366_c0), EC 2.4.2.2, 2.4.2.4
   Phosphate + Uridine ⇌ Uracil + Ribose 1-phosphate  (cytosol)
   Genes: GL538208_1_333
   KEGG R01876; MetaNetX MNXR103377

2. deoxyuridine:orthophosphate 2-deoxy-D-ribosyltransferase (rxn01799_c0), EC 2.4.2.2, 2.4.2.4
   Phosphate + Deoxyuridine ⇌ Uracil + deoxyribose-1-phosphate  (cytosol)
   Genes: GL538208_1_333 or GL538208_1_561 or GL538208_1_564
   KEGG R02484; MetaNetX MNXR97818

3. Cytidine:orthophosphate alpha-D-ribosyltransferase (rxn01648_c0), EC 2.4.2.2, 2.4.2.4
   Phosphate + Cytidine ⇌ Ribose 1-phosphate + Cytosine  (cytosol)
   Genes: GL538208_1_333
   KEGG R02296; MetaNetX MNXR103376

4. 5-fluorouridine:phosphate alpha-D-ribosyltransferase (rxn11757_c0), EC 2.4.2.3, 2.4.2.2
   Ribose 1-phosphate + 5-FU ⇌ Phosphate + 5-Fluorouridine  (cytosol)
   Genes: GL538208_1_333
   KEGG R08229; MetaNetX MNXR111790

5. Pyrimidine-nucleoside:orthophosphate alpha-D-ribosyltransferase (rxn01650_c0), EC 2.4.2.2, 2.4.2.4
   Phosphate + N-D-Ribosylpyrimidine → H+ + Ribose 1-phosphate + Pyrimidine  (cytosol)
   Genes: GL538208_1_333
   KEGG R02298; MetaNetX MNXR107431